Transport in an organism that the file does not name
Subsystem of Published model iTH366, a genome-scale metabolic model of an organism that the file does not name. It holds 135 reactions and 38 genes.
The model file names no subsystems; reactions are grouped by the subsystem or pathway that their identifiers have in BiGG, VMH, KEGG or MetaCyc, so a group may be only a fragment of its pathway.

1. PTD1INOt
   phosphatidyl 1D myo inositol [cytosol] <-> phosphatidyl 1D myo inositol [extraorganism]

2. cytochrome-c_oxidase (CYOOm_mt)
   4 Ferrocytochrome_c [mitochondria] + 6 H [mitochondria] + O2 [mitochondria] -> 4 Ferricytochrome_c [mitochondria] + 2 H2O [mitochondria] + 6 H [cytosol]
   Genes: COI or COXIII or PF14_0288 or PF14_0331 or PF14_0721 or PFI1365w or PFI1375w

3. Protein_disulfide-isomerase (DSBAO1)
   periplasmic protein disulfide isomerase I reduced [extraorganism] + Ubiquinone_8 [cytosol] -> periplasmic protein disulfide isomerase I oxidized [extraorganism] + Ubiquinol_8 [cytosol]
   Genes: MAL8P1_17 or PF11_0352 or PF13_0272 or PF14_0694 or PFI0950w

4. Fumarate reversible transport via symport (FUMt2r)
   Fumarate [extraorganism] + H [extraorganism] <-> Fumarate [cytosol] + H [cytosol]

5. FUMtmt
   Fumarate [mitochondria] <-> Fumarate [cytosol]

6. GLCt1r
   D_Glucose [extraorganism] <-> D_Glucose [cytosol]
   Genes: PFB0210c

7. GTHRDti
   Reduced_glutathione [extraorganism] <-> Reduced_glutathione [cytosol]
   Genes: PFA0590w

8. GTHRDtmt
   Reduced_glutathione [mitochondria] <-> Reduced_glutathione [cytosol]

9. L malate reversible transport via proton symport (MALt2r)
   H [extraorganism] + L_Malate [extraorganism] <-> H [cytosol] + L_Malate [cytosol]

10. AKGtmt
   2_Oxoglutarate [mitochondria] + L_Malate [cytosol] -> 2_Oxoglutarate [cytosol] + L_Malate [mitochondria]
   Genes: PF08_0031

11. NO3t2rpp
   H [extraorganism] + Nitrate [extraorganism] <-> H [cytosol] + Nitrate [cytosol]
   Genes: PFC0725c

12. NO3tmt
   Nitrate [mitochondria] <-> Nitrate [cytosol]

13. ORNtiDF
   Ornithine [extraorganism] -> Ornithine [cytosol]

14. PPAt
   Propionate n C30 [extraorganism] -> Propionate n C30 [cytosol]

15. TTDCAt
   tetradecanoate n C140 [extraorganism] -> tetradecanoate n C140 [cytosol]

16. L asparagine reversible transport via proton symport (ASNt2r)
   L_Asparagine [extraorganism] + H [extraorganism] <-> L_Asparagine [cytosol] + H [cytosol]
   Genes: PFF1430c or PFL0420w or PFL1515c or PFB0435c or PFE0775c or PF11_0334

17. L aspartate reversible transport via proton symport (ASPt2r)
   L_Aspartate [extraorganism] + H [extraorganism] <-> L_Aspartate [cytosol] + H [cytosol]
   Genes: PFF1430c or PFL0420w or PFL1515c or PFB0435c or PFE0775c or PF11_0334

18. ASPtmt
   L_Aspartate [mitochondria] <-> L_Aspartate [cytosol]

19. L glutamate transport via proton symport  reversible (GLUt2r)
   L_Glutamate [extraorganism] + H [extraorganism] <-> L_Glutamate [cytosol] + H [cytosol]
   Genes: PFF1430c or PFL0420w or PFL1515c or PFB0435c or PFE0775c or PF11_0334

20. GLUASPtmt
   L_Aspartate [mitochondria] + L_Glutamate [cytosol] -> L_Aspartate [cytosol] + L_Glutamate [mitochondria]

21. L histidine reversible transport via proton symport (HISt2r)
   H [extraorganism] + L_Histidine [extraorganism] <-> H [cytosol] + L_Histidine [cytosol]
   Genes: PFF1430c or PFL0420w or PFL1515c or PFB0435c or PFE0775c or PF11_0334

22. L isoleucine reversible transport via proton symport (ILEt2r)
   H [extraorganism] + L_Isoleucine [extraorganism] <-> H [cytosol] + L_Isoleucine [cytosol]
   Genes: PFF1430c or PFL0420w or PFL1515c or PFB0435c or PFE0775c or PF11_0334

23. L leucine reversible transport via proton symport (LEUt2r)
   H [extraorganism] + L_Leucine [extraorganism] <-> H [cytosol] + L_Leucine [cytosol]
   Genes: PFF1430c or PFL0420w or PFL1515c or PFB0435c or PFE0775c or PF11_0334

24. L phenylalanine reversible transport via proton symport (PHEt2r)
   H [extraorganism] + L_Phenylalanine [extraorganism] <-> H [cytosol] + L_Phenylalanine [cytosol]
   Genes: PFF1430c or PFL0420w or PFL1515c or PFB0435c or PFE0775c or PF11_0334

25. L serine reversible transport via proton symport (SERt2r)
   H [extraorganism] + L_Serine [extraorganism] <-> H [cytosol] + L_Serine [cytosol]
   Genes: PFF1430c or PFL0420w or PFL1515c or PFB0435c or PFE0775c or PF11_0334

26. L threonine reversible transport via proton symport (THRt2r)
   H [extraorganism] + L_Threonine [extraorganism] <-> H [cytosol] + L_Threonine [cytosol]
   Genes: PFF1430c or PFL0420w or PFL1515c or PFB0435c or PFE0775c or PF11_0334

27. L tryptophan reversible transport via proton symport (TRPt2r)
   H [extraorganism] + L_Tryptophan [extraorganism] <-> H [cytosol] + L_Tryptophan [cytosol]
   Genes: PFF1430c or PFL0420w or PFL1515c or PFB0435c or PFE0775c or PF11_0334

28. L tyrosine reversible transport via proton symport (TYRt2r)
   H [extraorganism] + L_Tyrosine [extraorganism] <-> H [cytosol] + L_Tyrosine [cytosol]
   Genes: PFF1430c or PFL0420w or PFL1515c or PFB0435c or PFE0775c or PF11_0334

29. TYRLtmt
   L_Tyrosine [mitochondria] <-> L_Tyrosine [cytosol]

30. L valine reversible transport via proton symport (VALt2r)
   H [extraorganism] + L_Valine [extraorganism] <-> H [cytosol] + L_Valine [cytosol]
   Genes: PFF1430c or PFL0420w or PFL1515c or PFB0435c or PFE0775c or PF11_0334

31. DPCOAtap
   Dephospho_CoA [apicoplast] <-> Dephospho_CoA [cytosol]

32. NADPtap
   NADP+ [apicoplast] <-> NADP+ [cytosol]

33. NADtap
   NAD+ [apicoplast] <-> NAD+ [cytosol]

34. NH4tap
   Ammonium [apicoplast] <-> Ammonium [cytosol]

35. O2tap
   O2 [apicoplast] <-> O2 [cytosol]

36. PA120tap
   1 2 didodecanoyl sn glycerol 3 phosphate [apicoplast] <-> 1 2 didodecanoyl sn glycerol 3 phosphate [cytosol]

37. PA140tap
   1 2 ditetradecanoyl sn glycerol 3 phosphate [apicoplast] <-> 1 2 ditetradecanoyl sn glycerol 3 phosphate [cytosol]

38. PA141tap
   1 2 ditetradec 7 enoyl sn glycerol 3 phosphate [apicoplast] <-> 1 2 ditetradec 7 enoyl sn glycerol 3 phosphate [cytosol]

39. PA160tap
   1 2 dihexadecanoyl sn glycerol 3 phosphate [apicoplast] <-> 1 2 dihexadecanoyl sn glycerol 3 phosphate [cytosol]

40. PA161tap
   1 2 dihexadec 9 enoyl sn glycerol 3 phosphate [apicoplast] <-> 1 2 dihexadec 9 enoyl sn glycerol 3 phosphate [cytosol]

41. PA180tap
   1 2 dioctadecanoyl sn glycerol 3 phosphate [apicoplast] <-> 1 2 dioctadecanoyl sn glycerol 3 phosphate [cytosol]

42. PA181tap
   1 2 dioctadec 11 enoyl sn glycerol 3 phosphate [apicoplast] <-> 1 2 dioctadec 11 enoyl sn glycerol 3 phosphate [cytosol]

43. PHEMEtap
   Protoheme [apicoplast] <-> Protoheme [cytosol]

44. PHEMEtmt
   Protoheme [mitochondria] <-> Protoheme [cytosol]

45. PItap
   Phosphate [apicoplast] <-> Phosphate [cytosol]

46. PMTCOAtap
   Palmitoyl CoA n C160CoA [apicoplast] <-> Palmitoyl CoA n C160CoA [cytosol]

47. PPItap
   Diphosphate [apicoplast] <-> Diphosphate [cytosol]

48. PPP9tap
   Protoporphyrin [apicoplast] <-> Protoporphyrin [cytosol]

49. PPP9tmt
   Protoporphyrin [mitochondria] <-> Protoporphyrin [cytosol]

50. PPPG9tap
   Protoporphyrinogen_IX [apicoplast] <-> Protoporphyrinogen_IX [cytosol]

51. PPPG9tmt
   Protoporphyrinogen_IX [mitochondria] <-> Protoporphyrinogen_IX [cytosol]

52. ACCOAtap
   Acetyl_CoA [apicoplast] <-> Acetyl_CoA [cytosol]

53. ADPtap
   ADP [apicoplast] <-> ADP [cytosol]

54. ATPtap
   ATP [apicoplast] <-> ATP [cytosol]

55. CMPtap
   CMP [apicoplast] <-> CMP [cytosol]

56. CO2tap
   CO2 [apicoplast] <-> CO2 [cytosol]

57. COA10tap
   Decanoyl CoA n C100CoA [apicoplast] <-> Decanoyl CoA n C100CoA [cytosol]

58. COA1tap
   Octanoyl CoA n C80CoA [apicoplast] <-> Octanoyl CoA n C80CoA [cytosol]

59. COA2tap
   Hexanoyl CoA n C60CoA [apicoplast] <-> Hexanoyl CoA n C60CoA [cytosol]

60. COA3tap
   5 Amino 4 oxopentanoate [apicoplast] <-> 5 Amino 4 oxopentanoate [cytosol]

61. 5AOPtmt
   5 Amino 4 oxopentanoate [mitochondria] <-> 5 Amino 4 oxopentanoate [cytosol]

62. COA4tap
   Octadecenoyl CoA n C181CoA [apicoplast] <-> Octadecenoyl CoA n C181CoA [cytosol]

63. COA5tap
   Stearoyl CoA n C180CoA [apicoplast] <-> Stearoyl CoA n C180CoA [cytosol]

64. COA6tap
   Hexadecenoyl CoA n C161CoA [apicoplast] <-> Hexadecenoyl CoA n C161CoA [cytosol]

65. COA7tap
   Tetradecenoyl CoA n C141CoA [apicoplast] <-> Tetradecenoyl CoA n C141CoA [cytosol]

66. COA8tap
   Tetradecanoyl CoA n C140CoA [apicoplast] <-> Tetradecanoyl CoA n C140CoA [cytosol]

67. COA9tap
   Dodecanoyl CoA n C120CoA [apicoplast] <-> Dodecanoyl CoA n C120CoA [cytosol]

68. COAtap
   Coenzyme_A [apicoplast] <-> Coenzyme_A [cytosol]

69. COAtmt
   Coenzyme_A [mitochondria] <-> Coenzyme_A [cytosol]

70. CPPPG3tap
   Coproporphyrinogen_III [apicoplast] <-> Coproporphyrinogen_III [cytosol]

71. CPPPG3tmt
   Coproporphyrinogen_III [mitochondria] <-> Coproporphyrinogen_III [cytosol]

72. CTPtap
   CTP [apicoplast] <-> CTP [cytosol]

73. DMPPtap
   Dimethylallyl_diphosphate [apicoplast] <-> Dimethylallyl_diphosphate [cytosol]

74. FE2tap
   Fe2 [apicoplast] <-> Fe2 [cytosol]

75. H2Otap
   H2O [apicoplast] <-> H2O [cytosol]

76. HCO3tap
   Bicarbonate [apicoplast] <-> Bicarbonate [cytosol]

77. HMBILtap
   Hydroxymethylbilane [apicoplast] <-> Hydroxymethylbilane [cytosol]

78. Htap
   H [apicoplast] <-> H [cytosol]

79. IPDPtap
   Isopentenyl_diphosphate [apicoplast] <-> Isopentenyl_diphosphate [cytosol]

80. IPDPtmt
   Isopentenyl_diphosphate [mitochondria] <-> Isopentenyl_diphosphate [cytosol]

81. NADHtap
   Nicotinamide adenine dinucleotide reduced [apicoplast] <-> Nicotinamide adenine dinucleotide reduced [cytosol]

82. NADPHtap
   Nicotinamide adenine dinucleotide phosphate reduced [apicoplast] <-> Nicotinamide adenine dinucleotide phosphate reduced [cytosol]

83. PEPPItap
   Phosphoenolpyruvate [cytosol] + Phosphate [apicoplast] -> Phosphoenolpyruvate [apicoplast] + Phosphate [cytosol]
   Genes: PFE1510c

84. Riboflavin transport in via proton symport (RIBFLVt2)
   H [extraorganism] + Riboflavin [extraorganism] -> H [cytosol] + Riboflavin [cytosol]

85. EX_nicotinamide2
   Nicotinamide [extraorganism] -> Nicotinamide [cytosol]

86. FOLATEt
   olate [extraorganism] <-> olate [cytosol]
   Genes: MAL8P1_13 or PF11_0172 or PF10_0215

87. EX_folate2
   6 hydroxymethyl dihydropterin [extraorganism] <-> 6 hydroxymethyl dihydropterin [cytosol]

88. HDCEAtr
   Hexadecenoate n C161 [extraorganism] <-> Hexadecenoate n C161 [cytosol]

89. PCt
   ATP [cytosol] + H2O [cytosol] + Phosphatidylcholine [cytosol] <-> ADP [cytosol] + H [cytosol] + Phosphatidylcholine [extraorganism] + Phosphate [cytosol]

90. PEFLIP
   ATP [cytosol] + H2O [cytosol] + phosphatidylethanolamine [extraorganism] -> ADP [cytosol] + H [cytosol] + phosphatidylethanolamine [cytosol] + Phosphate [cytosol]

91. XOLEST2te
   cholesterol [extraorganism] <-> cholesterol [cytosol]

92. DHAPtmt
   Dihydroxyacetone_phosphate [mitochondria] <-> Dihydroxyacetone_phosphate [cytosol]

93. DHAPtap
   Dihydroxyacetone_phosphate [cytosol] + Phosphate [apicoplast] -> Dihydroxyacetone_phosphate [apicoplast] + Phosphate [cytosol]
   Genes: PFE0410w

94. AMETtmt
   S Adenosyl L methionine [mitochondria] <-> S Adenosyl L methionine [cytosol]
   Genes: PFL2000w

95. ATPADPex_mt
   ADP [cytosol] + ATP [mitochondria] -> ADP [mitochondria] + ATP [cytosol]
   Genes: PF10_0366 or PF10_0051

96. ATPtmt
   ATP [mitochondria] + H2O [mitochondria] -> ADP [mitochondria] + H [cytosol] + Phosphate [mitochondria]
   Genes: PF11_0485 or PFB0795w or PFL1725w or MAL13P1_47 or PF13_0061 or MAL7P1_75 or MAL7P1_340

97. PIOHex_mt
   hydroxide_ion [mitochondria] + Phosphate [cytosol] -> hydroxide_ion [cytosol] + Phosphate [mitochondria]
   Genes: PFL0110c

98. 3MOBtmt
   3 Methyl 2 oxobutanoate [mitochondria] <-> 3 Methyl 2 oxobutanoate [cytosol]

99. 3MOPtmt
   S 3 Methyl 2 oxopentanoate [mitochondria] <-> S 3 Methyl 2 oxopentanoate [cytosol]

100. 4HBAtmt
   4 Hydroxy benzyl alcohol [mitochondria] <-> 4 Hydroxy benzyl alcohol [cytosol]

101. 4HBZtmt
   4_Hydroxybenzoate [mitochondria] <-> 4_Hydroxybenzoate [cytosol]

102. 4MPETZtmt
   4 Methyl 5 2 phosphoethyl thiazole [mitochondria] <-> 4 Methyl 5 2 phosphoethyl thiazole [cytosol]

103. 4MOPtmt
   4 Methyl 2 oxopentanoate [mitochondria] <-> 4 Methyl 2 oxopentanoate [cytosol]

104. AHCYStmt
   S Adenosyl L homocysteine [mitochondria] <-> S Adenosyl L homocysteine [cytosol]

105. ALALtmt
   L_Alanine [mitochondria] <-> L_Alanine [cytosol]

106. CO2tmt
   CO2 [mitochondria] <-> CO2 [cytosol]

107. CYSLtmt
   L_Cysteine [mitochondria] <-> L_Cysteine [cytosol]

108. CYSGLYexR
   L_Cysteine [cytosol] + Glycine [extraorganism] <-> L_Cysteine [extraorganism] + Glycine [cytosol]
   Genes: PFF1430c or PFL0420w or PFL1515c or PFB0435c or PFE0775c or PF11_0334

109. GLYtmt
   Glycine [mitochondria] <-> Glycine [cytosol]

110. DHORtmt
   S_Dihydroorotate [mitochondria] <-> S_Dihydroorotate [cytosol]

111. DXYL5Ptmt
   1 deoxy D xylulose 5 phosphate [mitochondria] <-> 1 deoxy D xylulose 5 phosphate [cytosol]

112. DXYL5Ptap
   1 deoxy D xylulose 5 phosphate [apicoplast] <-> 1 deoxy D xylulose 5 phosphate [cytosol]

113. GDPtmt
   GDP [mitochondria] <-> GDP [cytosol]

114. GLYC3Ptmt
   Glycerol 3 phosphate [mitochondria] <-> Glycerol 3 phosphate [cytosol]

115. GTPtmt
   GTP [mitochondria] <-> GTP [cytosol]

116. H2O2tmt
   Hydrogen_peroxide [mitochondria] <-> Hydrogen_peroxide [cytosol]

117. Htmt
   H [mitochondria] <-> H [cytosol]

118. MLTHFtmt
   5 10 Methylenetetrahydrofolate [mitochondria] <-> 5 10 Methylenetetrahydrofolate [cytosol]

119. NH4tmt
   Ammonium [mitochondria] <-> Ammonium [cytosol]

120. NO2tmt
   Nitrite [mitochondria] <-> Nitrite [cytosol]

121. O2tmt
   O2 [mitochondria] <-> O2 [cytosol]

122. OAAtmt
   Oxaloacetate [mitochondria] <-> Oxaloacetate [cytosol]

123. OCTDPtmt
   all trans Octaprenyl diphosphate [mitochondria] <-> all trans Octaprenyl diphosphate [cytosol]

124. OROTtmt
   Orotate [mitochondria] <-> Orotate [cytosol]

125. PPItmt
   Diphosphate [mitochondria] <-> Diphosphate [cytosol]

126. Q8H2tmt
   Ubiquinol_8 [mitochondria] <-> Ubiquinol_8 [cytosol]

127. SUCCtmt
   Succinate [mitochondria] <-> Succinate [cytosol]

128. THFtmt
   5 6 7 8 Tetrahydrofolate [mitochondria] <-> 5 6 7 8 Tetrahydrofolate [cytosol]

129. PENDPtmt
   all trans Pentaprenyl diphosphate [mitochondria] <-> all trans Pentaprenyl diphosphate [cytosol]

130. 4AHMMPtr
   4 Amino 5 hydroxymethyl 2 methylpyrimidine [extraorganism] <-> 4 Amino 5 hydroxymethyl 2 methylpyrimidine [cytosol]

131. 4MHETZtmt
   4 Methyl 5 2 hydroxyethyl thiazole [mitochondria] <-> 4 Methyl 5 2 hydroxyethyl thiazole [cytosol]

132. HBtr
   Hemoglobin [extraorganism] -> Hemoglobin [cytosol]

133. AMPtap
   AMP [apicoplast] <-> AMP [cytosol]

134. HXAt
   Hexanoate n C60 [extraorganism] <-> Hexanoate n C60 [cytosol]

135. HXAtap
   Hexanoate n C60 [cytosol] <-> Hexanoate n C60 [apicoplast]